One subsystem of Burkholderia.gladioli_12_model (LanCong07/maize), a genome-scale metabolic model of Burkholderia gladioli: 2 reactions.
The model file names no subsystems; reactions are grouped by the subsystem or pathway that their identifiers have in BiGG, VMH, KEGG or MetaCyc, so a group may be only a fragment of its pathway.

Boundary reactions, extracellular space, leaves the system: Acetamide.

Boundary reactions, extracellular space, both ways: Thiamin.

Subsystem: Transport of unknown mechanism